Selenocompound metabolism in Bacteroides eggerthii (metagenomic species pangenome msp_0036)
Subsystem of Gut microbiome atlas model msp_0036, a genome-scale metabolic model of Bacteroides eggerthii (metagenomic species pangenome msp_0036). It holds 5 reactions.
The model file names no subsystems; reactions are grouped by the subsystem or pathway that their identifiers have in BiGG, VMH, KEGG or MetaCyc, so a group may be only a fragment of its pathway.

reaction | equation | compartment | EC | gene rule | PMID
ATP:sulfate adenylyltransferase | ATP + Selenate <=> PPi + Adenylylselenate | cytosol | 2.7.7.4 | - | -
O-Succinyl-L-homoserine succinate-lyase (adding cysteine) | Selenocysteine + O-Succinylhomoserine <=> Succinate + H+ + Selenocystathionine | cytosol | 2.5.1.48 | - | -
Selenocystathionine L-homocysteine-lyase (deaminating) | H2O + Selenocystathionine => NH3 + Pyruvate + Selenohomocysteine | cytosol | 4.4.1.8 | - | -
O-Phosphorylhomoserine succinate-lyase (adding cysteine) | Selenocysteine + O-Phosphorylhomoserine <=> Phosphate + H+ + Selenocystathionine | cytosol | 2.5.1.48 | - | -
Hydrogen selenide:NADP+ oxidoreductase | 3 NADPH + 3 H+ + Selenite => 3 H2O + 3 NADP + Selenide | cytosol | 1.8.1.- | - | -